L_acidophilus_NCFM (cumbof/muODE): acetate conversion to acetyl-CoA
Organism: an organism or community that the file does not name
3 reactions.

1. Acetate:CoA ligase (AMP-forming) (rxn00175_c0), EC 6.2.1.1
   ATP + CoA + Acetate => PPi + H+ + AMP + Acetyl-CoA  (cytosol)

2. ATP:acetate adenylyltransferase (rxn00226_c0), EC 6.2.1.1
   ATP + Acetate => PPi + Acetyl adenylate  (cytosol)

3. acetyl adenylate:CoA acetyltransferase (rxn00176_c0), EC 6.2.1.1
   CoA + Acetyl adenylate => H+ + AMP + Acetyl-CoA  (cytosol)